Lipopolysaccharide biosynthesis in Kingella oralis ATCC 51147
Subsystem of AGORA 1.03 Kingella oralis ATCC 51147, a genome-scale metabolic model of Kingella oralis ATCC 51147. It holds 30 reactions and 18 genes.

1. 3-deoxy-D-manno-octulosonic-acid 8-phosphate synthease, reversible (KDOPSr)
   D-Arabinose 5-phosphate + H2O + Phosphoenolpyruvate <=> 3-Deoxy-D-manno-octulosonate 8-phosphate + phosphate  (cytosol)
   Genes: g.2656.peg.1650

2. 3-deoxy-manno-octulosonate-8-phosphatase (KDOPP), EC 3.1.3.45
   H2O + 3-Deoxy-D-manno-octulosonate 8-phosphate => 3-Deoxy-D-manno-2-octulosonate + phosphate  (cytosol)
   Genes: g.2656.peg.1990

3. 3-deoxy-manno-octulosonate cytidylyltransferase (KDOCT2), EC 2.7.7.38
   CTP + 3-Deoxy-D-manno-2-octulosonate => CMP-3-deoxy-D-manno-octulosonate + Diphosphate  (cytosol)
   Genes: g.2656.peg.1260 or (g.2656.peg.51 or g.2656.peg.1435)

4. 3-deoxy-D-manno-octulosonic acid transferase (CDOSKT)
   CMP-3-deoxy-D-manno-octulosonate + KDO-lipid IV(A) <=> CMP + H+ + KDO(2)-lipid IV(A)  (cytosol)
   Genes: g.2656.peg.352

5. Endotoxin Synthesis (lauroyl transferase) (EDTXS1), EC 2.3.1.241
   Dodecanoyl-ACP (n-C12:0ACP) + KDO(2)-lipid IV(A) => acyl carrier protein + KDO(2)-lipid IV(A) with laurate  (cytosol)
   Genes: g.2656.peg.582 or g.2656.peg.1592

6. Endotoxin Synthesis (myristoyl transferase) (EDTXS2), EC 2.3.1.243
   KDO(2)-lipid IV(A) with laurate + Myristoyl-ACP (n-C14:0ACP) => acyl carrier protein + KDO(2)-lipid (A)  (cytosol)
   Genes: unknown gene

7. heptosyltransferase I (LPS core synthesis) (HEPT1), EC 2.4
   ADP-L-glycero-D-manno-heptose + KDO(2)-lipid (A) => ADP + H+ + heptosyl-kdo2-lipidA  (cytosol)
   Genes: g.2656.peg.1396

8. heptosyltransferase II (LPS core synthesis) (HEPT2), EC 2
   ADP-L-glycero-D-manno-heptose + heptosyl-kdo2-lipidA => ADP + H+ + heptosyl-heptosyl-kdo2-lipidA  (cytosol)
   Genes: g.2656.peg.2312

9. LPS heptose kinase I (LPS core synthesis) (HEPK1)
   ATP + heptosyl-heptosyl-kdo2-lipidA => ADP + H+ + phospho-heptosyl-heptosyl-kdo2-lipidA  (cytosol)
   Genes: unknown gene

10. heptosyltransferase III (LPS core synthesis) (HEPT3)
   ADP-L-glycero-D-manno-heptose + phospho-heptosyl-heptosyl-kdo2-lipidA => ADP + H+ + heptosyl-phospho-heptosyl-heptosyl-kdo2-lipidA  (cytosol)
   Genes: unknown gene

11. LPS heptose kinase II (LPS core synthesis) (HEPK2)
   ATP + heptosyl-phospho-heptosyl-heptosyl-kdo2-lipidA => ADP + H+ + phospho-heptosyl-phospho-heptosyl-heptosyl-kdo2-lipidA  (cytosol)
   Genes: unknown gene

12. 3-deoxy-D-manno-octulosonic acid transferase III (LPS core biosynthesis) (MOAT3C)
   CMP-3-deoxy-D-manno-octulosonate + phospho-heptosyl-phospho-heptosyl-heptosyl-kdo2-lipidA => CMP + H+ + kdo-phospho-heptosyl-phospho-heptosyl-heptosyl-kdo2-lipidA  (cytosol)
   Genes: unknown gene

13. rhamnosyltransferase I (LPS core biosynthesis) (RHAT1)
   dTDP-L-rhamnose + kdo-phospho-heptosyl-phospho-heptosyl-heptosyl-kdo2-lipidA => dTDP + H+ + inner core oligosaccharide lipid A (E coli)  (cytosol)
   Genes: unknown gene

14. glucosyltransferase I (LPS core synthesis) (GLCTR1)
   inner core oligosaccharide lipid A (E coli) + UDPglucose => glucosyl-inner core oligosaccharide lipid A + H+ + UDP  (cytosol)
   Genes: unknown gene

15. galactosyltransferase I (LPS core synthesis) (GALT1)
   glucosyl-inner core oligosaccharide lipid A + UDPglucose => galactosyl-glucosyl-inner core oligosaccharide lipid A + H+ + UDP  (cytosol)
   Genes: unknown gene

16. glucosyltransferase II (LPS core synthesis) (GLCTR2)
   galactosyl-glucosyl-inner core oligosaccharide lipid A + UDPglucose => glucosyl-galactosyl-glucosyl-inner core oligosaccharide lipid A + H+ + UDP  (cytosol)
   Genes: unknown gene

17. glucosyltransferase III (LPS core synthesis) (GLCTR3)
   glucosyl-galactosyl-glucosyl-inner core oligosaccharide lipid A + UDPglucose => glucosyl-glucosyl-galactosyl-glucosyl-inner core oligosaccharide lipid A + H+ + UDP  (cytosol)
   Genes: unknown gene

18. heptosyltransferase IV (LPS core synthesis) (HEPT4), EC 2.4.1.56
   ADP-L-glycero-D-manno-heptose + glucosyl-glucosyl-galactosyl-glucosyl-inner core oligosaccharide lipid A => ADP + core oligosaccharide lipid A + H+  (cytosol)
   Genes: unknown gene

19. 3-deoxy-D-manno-octulosonic acid transferase (MOAT), EC 2.4.99.12
   CMP-3-deoxy-D-manno-octulosonate + 2,3,23-Tetrakis(beta-hydroxymyristoyl)-D-glucosaminyl-1,6-beta-D-glucosamine 1,4-bisphosphate => CMP + H+ + KDO-lipid IV(A)  (cytosol)
   Genes: g.2656.peg.352

20. sedoheptulose 7-phosphate isomerase (reversible) (S7PIr)
   Sedoheptulose 7-phosphate <=> D-Glycero-D-manno-heptose 7-phosphate  (cytosol)
   Genes: unknown gene

21. D-glycero-D-manno-heptose 7-phosphate kinase (GMHEPK)
   ATP + D-Glycero-D-manno-heptose 7-phosphate => ADP + D-Glycero-D-manno-heptose 1,7-bisphosphate + H+  (cytosol)
   Genes: unknown gene

22. D-glycero-D-manno-heptose 1,7-bisphosphate phosphatase (GMHEPPA)
   D-Glycero-D-manno-heptose 1,7-bisphosphate + H2O => D-Glycero-D-manno-heptose 1-phosphate + phosphate  (cytosol)
   Genes: g.2656.peg.1865

23. D-glycero-D-manno-hepose 1-phosphate adenyltransferase (GMHEPAT), EC 2.7.7.70
   ATP + D-Glycero-D-manno-heptose 1-phosphate + H+ => ADP-D-glycero-D-manno-heptose + Diphosphate  (cytosol)
   Genes: unknown gene

24. ADP-D-glycero-D-manno-heptose epimerase (AGMHE), EC 5.1.3.20
   ADP-D-glycero-D-manno-heptose => ADP-L-glycero-D-manno-heptose  (cytosol)
   Genes: g.2656.peg.1190

25. dTDP-4-dehydrorhamnose reductase, reversible (TDPDRRr)
   dTDP-4-dehydro-6-deoxy-L-mannose(2-) + H+ + NADPH <=> dTDP-L-rhamnose + NADP+  (cytosol)
   Genes: g.2656.peg.495 or g.2656.peg.495

26. UDP-3-O-acetylglucosamine deacetylase (UHGADA), EC 3.5.1.108
   H2O + UDP-3-O-(3-hydroxytetradecanoyl)-N-acetylglucosamine => acetate + UDP-3-O-(3-hydroxytetradecanoyl)-D-glucosamine  (cytosol)
   Genes: g.2656.peg.1461

27. UDP-3-O-(3-hydroxymyristoyl)glucosamine acyltransferase (U23GAAT), EC 2.3.1.191
   (R)-3-Hydroxytetradecanoyl-[acyl-carrier protein] + UDP-3-O-(3-hydroxytetradecanoyl)-D-glucosamine => acyl carrier protein + H+ + UDP-2,3-bis(3-hydroxytetradecanoyl)glucosamine  (cytosol)
   Genes: g.2656.peg.1595

28. Lipid A disaccaride synthase (LPADSS), EC 2.4.1.182
   2,3-Bis(3-hydroxytetradecanoyl)-beta-D-glucosaminyl 1-phosphate + UDP-2,3-bis(3-hydroxytetradecanoyl)glucosamine => H+ + Lipid A Disaccharide + UDP  (cytosol)
   Genes: g.2656.peg.1552

29. Tetraacyldisaccharide 4kinase (TDSK), EC 2.7.1.130
   ATP + Lipid A Disaccharide => ADP + H+ + 2,3,23-Tetrakis(beta-hydroxymyristoyl)-D-glucosaminyl-1,6-beta-D-glucosamine 1,4-bisphosphate  (cytosol)
   Genes: g.2656.peg.1289

30. UDP-sugar hydrolase (USHD), EC 3.6.1.54
   H2O + UDP-2,3-bis(3-hydroxytetradecanoyl)glucosamine => 2 H+ + 2,3-Bis(3-hydroxytetradecanoyl)-beta-D-glucosaminyl 1-phosphate + UMP  (cytosol)
   Genes: g.2656.peg.77